A KEGG organism pathway
Organism: Commensalibacter melissae AMU001 (Prokaryotes > Bacteria > Alphaproteobacteria > Commensalibacter)
Projected from a reference pathway through KEGG orthologs, so not all of it need apply to this organism.

## Reaction sequence 1
(1) D-Fructose 6-phosphate => D-Glucosamine 6-phosphate. L-Glutamine + D-Fructose 6-phosphate <=> L-Glutamate + D-Glucosamine 6-phosphate (R00768, EC 2.6.1.16). Catalysed by glutamine---fructose-6-phosphate transaminase (isomerizing): glmS (D9V35_04430).
(2) D-Glucosamine 6-phosphate => alpha-D-Glucosamine 1-phosphate. alpha-D-Glucosamine 1-phosphate <=> D-Glucosamine 6-phosphate (R02060, EC 5.4.2.10). Catalysed by phosphoglucosamine mutase: D9V35_03390.
(3) alpha-D-Glucosamine 1-phosphate => N-Acetyl-alpha-D-glucosamine 1-phosphate. Acetyl-CoA + alpha-D-Glucosamine 1-phosphate <=> CoA + N-Acetyl-alpha-D-glucosamine 1-phosphate (R05332, EC 2.3.1.157). Catalysed by bifunctional UDP-N-acetylglucosamine pyrophosphorylase / glucosamine-1-phosphate N-acetyltransferase: glmU (D9V35_04425).
(4) N-Acetyl-alpha-D-glucosamine 1-phosphate => UDP-N-acetyl-alpha-D-glucosamine. UTP + N-Acetyl-alpha-D-glucosamine 1-phosphate <=> Diphosphate + UDP-N-acetyl-alpha-D-glucosamine (R00416, EC 2.7.7.23). Catalysed by bifunctional UDP-N-acetylglucosamine pyrophosphorylase / glucosamine-1-phosphate N-acetyltransferase: glmU.
(5) UDP-N-acetyl-alpha-D-glucosamine => UDP-N-acetyl-3-(1-carboxyvinyl)-D-glucosamine. Phosphoenolpyruvate + UDP-N-acetyl-alpha-D-glucosamine <=> UDP-N-acetyl-3-(1-carboxyvinyl)-D-glucosamine + Orthophosphate (R00660, EC 2.5.1.7). Catalysed by UDP-N-acetylglucosamine 1-carboxyvinyltransferase: murA (D9V35_01225).
(6) UDP-N-acetyl-3-(1-carboxyvinyl)-D-glucosamine => UDP-N-acetylmuramate. UDP-N-acetylmuramate + NAD+ <=> UDP-N-acetyl-3-(1-carboxyvinyl)-D-glucosamine + NADH + H+ (R03191, EC 1.3.1.98). Catalysed by UDP-N-acetylmuramate dehydrogenase: murB (D9V35_07380). Alternatively: UDP-N-acetylmuramate + NADP+ <=> UDP-N-acetyl-3-(1-carboxyvinyl)-D-glucosamine + NADPH + H+ (R03192, EC 1.3.1.98). Catalysed by UDP-N-acetylmuramate dehydrogenase: murB.

## Reaction sequence 2
(1) D-Glucose 1-phosphate => dTDP-glucose. dTTP + D-Glucose 1-phosphate <=> Diphosphate + dTDP-glucose (R02328, EC 2.7.7.24). Catalysed by glucose-1-phosphate thymidylyltransferase: rfbA (D9V35_08585).
(2) dTDP-glucose => dTDP-4-oxo-6-deoxy-D-glucose. dTDP-glucose <=> dTDP-4-oxo-6-deoxy-D-glucose + H2O (R06513, EC 4.2.1.46). Catalysed by dTDP-glucose 4,6-dehydratase: rfbB (D9V35_08590).
(3) dTDP-4-oxo-6-deoxy-D-glucose <=> dTDP-4-dehydro-beta-L-rhamnose (R06514, EC 5.1.3.13). Catalysed by dTDP-4-dehydrorhamnose 3,5-epimerase: rfbC (D9V35_08580).
(4) dTDP-4-dehydro-beta-L-rhamnose => dTDP-L-rhamnose. dTDP-L-rhamnose + NADP+ <=> dTDP-4-dehydro-beta-L-rhamnose + NADPH + H+ (R02777, EC 1.1.1.133). Catalysed by dTDP-4-dehydrorhamnose reductase: rfbD (D9V35_08575).

## Reaction sequence 3
(1) D-Fructose 6-phosphate <=> D-Mannose 6-phosphate. D-Mannose 6-phosphate <=> D-Fructose 6-phosphate (R00772, EC 5.3.1.8). Catalysed by mannose-1-phosphate guanylyltransferase / mannose-6-phosphate isomerase: D9V35_07250.
(2) D-Mannose 6-phosphate <=> D-Mannose 1-phosphate (R01818, EC 5.4.2.8). Catalysed by phosphomannomutase: D9V35_00690.
(3) D-Mannose 1-phosphate => GDP-mannose. GTP + D-Mannose 1-phosphate <=> Diphosphate + GDP-mannose (R00885, EC 2.7.7.13). Catalysed by mannose-1-phosphate guanylyltransferase / mannose-6-phosphate isomerase: D9V35_07250.

## Reaction sequence 4
(1) UDP-glucose => UDP-glucuronate. UDP-glucose + H2O + 2 NAD+ <=> UDP-glucuronate + 2 NADH + 2 H+ (R00286, EC 1.1.1.22). Catalysed by UDPglucose 6-dehydrogenase: D9V35_00525.
(2) UDP-glucuronate <=> UDP-D-galacturonate (R01385, EC 5.1.3.6). Catalysed by UDP-glucuronate 4-epimerase: D9V35_01115.

## Reaction sequence 5
(1) UDP-glucose <=> UDP-alpha-D-galactose (R00291, EC 5.1.3.2). Catalysed by UDP-glucose 4-epimerase: galE (D9V35_05300).
(2) UDP-alpha-D-galactose <=> UDP-alpha-D-galactofuranose (R00505, EC 5.4.99.9). Catalysed by UDP-galactopyranose mutase: glf (D9V35_04075).

## Reaction sequence 6 (genes listed for only part of it)
(1) Sedoheptulose 7-phosphate => D-glycero-beta-D-manno-Heptose 7-phosphate. Reaction R05645. No gene is listed for this step.
(2) D-glycero-beta-D-manno-Heptose 7-phosphate => D-glycero-beta-D-manno-Heptose 1,7-bisphosphate. ATP + D-glycero-beta-D-manno-Heptose 7-phosphate <=> ADP + D-glycero-beta-D-manno-Heptose 1,7-bisphosphate (R05646, EC 2.7.1.167). Catalysed by D-beta-D-heptose 7-phosphate kinase / D-beta-D-heptose 1-phosphate adenosyltransferase: rfaE1 (D9V35_08890).
(3) D-glycero-beta-D-manno-Heptose 1,7-bisphosphate => D-glycero-beta-D-manno-Heptose 1-phosphate. D-glycero-beta-D-manno-Heptose 1,7-bisphosphate + H2O <=> D-glycero-beta-D-manno-Heptose 1-phosphate + Orthophosphate (R05647, EC 3.1.3.82). Catalysed by D-glycero-D-manno-heptose 1,7-bisphosphate phosphatase: D9V35_00890.
(4) D-glycero-beta-D-manno-Heptose 1-phosphate => ADP-D-glycero-beta-D-manno-heptose. ATP + D-glycero-beta-D-manno-Heptose 1-phosphate <=> Diphosphate + ADP-D-glycero-beta-D-manno-heptose (R05644, EC 2.7.7.70). Catalysed by D-beta-D-heptose 7-phosphate kinase / D-beta-D-heptose 1-phosphate adenosyltransferase: rfaE1.
(5) ADP-D-glycero-beta-D-manno-heptose <=> ADP-L-glycero-beta-D-manno-heptose (R05176, EC 5.1.3.20). Catalysed by ADP-L-glycero-D-manno-heptose 6-epimerase: rfaD (D9V35_01010).

## Reaction sequence 7 (genes listed for only part of it)
(1) D-Ribulose 5-phosphate => D-Arabinose 5-phosphate. D-Arabinose 5-phosphate <=> D-Ribulose 5-phosphate (R01530, EC 5.3.1.13). Catalysed by arabinose-5-phosphate isomerase: D9V35_05440.
(2) D-Arabinose 5-phosphate => 3-Deoxy-D-manno-octulosonate 8-phosphate. 3-Deoxy-D-manno-octulosonate 8-phosphate + Orthophosphate <=> Phosphoenolpyruvate + D-Arabinose 5-phosphate + H2O (R03254, EC 2.5.1.55). Catalysed by 2-dehydro-3-deoxyphosphooctonate aldolase (KDO 8-P synthase): D9V35_04890.
(3) 3-Deoxy-D-manno-octulosonate 8-phosphate => 3-Deoxy-D-manno-octulosonate. Reaction R03350. No gene is listed for this step.
(4) 3-Deoxy-D-manno-octulosonate => CMP-3-deoxy-D-manno-octulosonate. CTP + 3-Deoxy-D-manno-octulosonate <=> Diphosphate + CMP-3-deoxy-D-manno-octulosonate (R03351, EC 2.7.7.38). Catalysed by 3-deoxy-manno-octulosonate cytidylyltransferase (CMP-KDO synthetase): D9V35_04730.

## Reaction sequence 8 (genes listed for only part of it)
(1) alpha-D-Glucose => alpha-D-Glucose 6-phosphate. ATP + alpha-D-Glucose <=> ADP + alpha-D-Glucose 6-phosphate (R01786, EC 2.7.1.2). Catalysed by glucokinase: glk (D9V35_01235).
(2) alpha-D-Glucose 6-phosphate => D-Glucose 1-phosphate. Reaction R00959. No gene is listed for this step.
(3) D-Glucose 1-phosphate => UDP-glucose. UTP + D-Glucose 1-phosphate <=> Diphosphate + UDP-glucose (R00289, EC 2.7.7.9). Catalysed by UTP--glucose-1-phosphate uridylyltransferase: galU (D9V35_00685).

## Further reactions
D-glycero-alpha-D-manno-Heptose 1,7-bisphosphate => D-glycero-alpha-D-manno-Heptose 1-phosphate. D-glycero-alpha-D-manno-Heptose 1,7-bisphosphate + H2O <=> D-glycero-alpha-D-manno-Heptose 1-phosphate + Orthophosphate (R09771, EC 3.1.3.83). Catalysed by D-glycero-D-manno-heptose 1,7-bisphosphate phosphatase: D9V35_00890.
alpha-D-Glucose 6-phosphate <=> D-Fructose 6-phosphate (R13199, EC 5.3.1.9). Catalysed by transaldolase / glucose-6-phosphate isomerase: D9V35_00315.
UDP-L-arabinose <=> UDP-L-arabinofuranose (R09009, EC 5.4.99.9). Catalysed by UDP-galactopyranose mutase: glf.
D-Fructose => D-Fructose 6-phosphate. ATP + D-Fructose <=> ADP + D-Fructose 6-phosphate (R00760, EC 2.7.1.4). Catalysed by fructokinase: D9V35_03210.

This pathway is Biosynthesis of nucleotide sugars - Commensalibacter melissae AMU001.
KEGG pathway coq01250
Class: Pathway map

## Modules complete in this genome
dTDP-L-Rha biosynthesis, Glc-1P => dTDP-L-Rha (M00793)
UDP-GlcNAc biosynthesis, prokaryotes, Fru-6P => UDP-GlcNAc (M00909)
UDP-MurNAc biosynthesis, Fru-6P => UDP-MurNAc (M00995)
UDP-GlcA/GalA biosynthesis, UDP-Glc => UDP-GlcA => UDP-GalA (M00999)
UDP-Galf biosynthesis, UDP-Glc => UDP-Galf (M01004)
GDP-Man biosynthesis, Fru-6P => GDP-Man (M01000)
